EMBL GEMs Bacillus flexus KLBMP 4941, a genome-scale metabolic model of Bacillus flexus KLBMP 4941: subsystems with one or two reactions
The model file names no subsystems; reactions are grouped by the subsystem or pathway that their identifiers have in BiGG, VMH, KEGG or MetaCyc, so a group may be only a fragment of its pathway.

1 2 Propanediol Catabolism
- (R)-Propane-1,2-diol → H2O + Propanal in the cytosol. R Propane 1 2 diol dehydratase, no gene assigned.
- CoA + NAD+ + Propanal ⇌ H+ + NADH + Propanoyl-CoA in the cytosol. Methylmalonate-semialdehyde dehydrogenase (propanol) (EC 1.2.1.87), encoded by WP_025909253.1.

Ubiquinone and other terpenoid-quinone biosynthesis
- 2-Oxoglutarate + H+ + Isochorismate → 2-Succinyl-6-hydroxy-2,4-cyclohexadiene-1-carboxylate + CO2 + Pyruvate in the cytosol. 2 succinyl 6 hydroxy 2 4 cyclohexadiene 1 carboxylate synthase (EC 2.2.1.9, 2.5.1.64, 4.1.1.71), encoded by WP_061784909.1.

PHAs Metabolism
- (R)-3-Hydroxytetradecanoyl-[acyl-carrier protein] + CoA ⇌ Acyl carrier protein + (R)-3-hydroxytetradecanoyl-coa in the cytosol. 3 Hydroxyacyl ACPCoA Transacylase, no gene assigned.
- 3-Oxotetradecanoyl-CoA + H+ + NADPH ⇌ NADP+ + (R)-3-hydroxytetradecanoyl-coa in the cytosol. 3R  3 Hydroxyacyl CoANADP oxidoreductase (EC 1.1.1.36), no gene assigned.

Aromatic Compounds Degradation, B Ketoadipate pathway
- Succinyl-CoA + 3-Oxoadipate → 3-Oxoadipyl-CoA + Succinate in the cytosol. 3-oxoadipate CoA-transferase (EC 2.8.3.6), no gene assigned.

Benzoate degradation
- CoA + 3-Oxoadipyl-CoA → Acetyl-CoA + Succinyl-CoA in the cytosol. 3-oxoadipyl-CoA thiolase (EC 2.3.1.174), encoded by WP_025909797.1.

Carbohydrate Metabolism
- (S)-2-Acetolactate + H+ → CO2 + R Acetoin in the cytosol. Acetolactate decarboxylase (EC 4.1.1.5), encoded by WP_078990478.1.

Vitamins & Cofactor Biosynthesis
- Acyl carrier protein + H2O → Apoprotein + H+ + Pantetheine 4'-phosphate in the cytosol. [acyl-carrier-protein] phosphodiesterase (EC 3.1.4.14), encoded by LZP85_RS18120 [WP_061786086_1].

Vitamins and Cofactor Biosynthesis
- CoA + H2O → 2 H+ + Pantetheine 4'-phosphate + Adenosine 3',5'-bisphosphate in the cytosol. Acyl Carrier Protein Synthase (EC 3.6.1.-), encoded by WP_076513026.1.
- D-4'-Phosphopantothenate + CTP + L-Cysteine → N-((R)-4-Phosphopantothenoyl)-L-cysteine + CDP + H+ + Phosphate in the cytosol. Phosphopantothenate-cysteine ligase (EC 6.3.2.5), encoded by WP_025909040.1.

Propanoate metabolism
- ATP + CoA + Propionate (n-C3:0) → AMP + Propanoyl-CoA + Diphosphate in the cytosol. Acetyl-CoA synthase (propionate) (EC 6.2.1.17), encoded by WP_025909473.1.
- ATP + Bicarbonate + Propanoyl-CoA → ADP + H+ + (S)-Methylmalonyl-CoA + Phosphate in the cytosol. Propionyl-CoA carboxylase (EC 6.4.1.3), encoded by LZP85_RS14825 [WP_061786356_1] or WP_078989333.1.

Alternate Carbon, Butanediol Metabolism
- CoA + NAD+ + R Acetoin → Acetaldehyde + Acetyl-CoA + H+ + NADH in the cytosol. Acetoin dehydrogenase, encoded by LZP85_RS16815 [WP_025909474_1] and WP_078989184.1 and WP_078989185.1.

Purine metabolism (De novo)
- 5-amino-1-(5-phospho-D-ribosyl)imidazole + ATP + CO2 + H2O → 5-amino-1-(5-phospho-D-ribosyl)imidazole-4-carboxylate + ADP + 2 H+ + Phosphate in the cytosol. Phosphoribosylaminoimidazole carboxylase  ATP dependent, encoded by purE [WP_025909079_1] and WP_078990465.1.

Stickland Reaction
- 2-Oxoglutarate + D-Alanine ⇌ D-Glutamate + Pyruvate in the cytosol. D-alanine transaminase (EC 2.6.1.21), encoded by dat [WP_025910016_1].

Redox Metabolism
- Formaldehyde + H2O + NAD+ → Formate + 2 H+ + NADH in the cytosol. Aldehyde dehydrogenase  formaldehyde  NAD (EC 1.2.1.46), encoded by LZP85_RS06710 [WP_025909157_1].

ATP-driven transport
- ATP [cytosol] + H2O [cytosol] + L-Arginine [extracellular space] → ADP [cytosol] + L-Arginine [cytosol] + H+ [cytosol] + Phosphate [cytosol]. L-arginine transport via ABC system (EC 3.6.3.21), encoded by LZP85_RS14855 [WP_025909773_1] and LZP85_RS14850 [WP_062686278_1] and WP_078989296.1.

Other Amino Acid Metabolism
- D-Alanine + H2O + O2 → Hydrogen peroxide + Ammonium + Pyruvate in the cytosol. D amino acid oxidase (EC 1.4.3.3), encoded by thiO [WP_025907818_1].

Folate biosynthesis
- Dihydroneopterin → Glycolaldehyde + 2 Amino 4 hydroxy 6 hydroxymethyl 7 8 dihydropteridine in the cytosol. Dihydroneopterin aldolase, encoded by folB [WP_025909852_1].

Riboflavin metabolism
- GTP + 3 H2O → Formate + 2 H+ + Diphosphate + 2 5 Diamino 6 hydroxy 4 5 phosphoribosylamino pyrimidine in the cytosol. GTP cyclohydrolase II, encoded by WP_025907674.1 or WP_078990001.1.
- H+ + H2O + 2 5 Diamino 6 hydroxy 4 5 phosphoribosylamino pyrimidine → 5-Amino-6-(5'-phosphoribosylamino)uracil + Ammonium in the cytosol. Diaminohydroxyphosphoribosylaminopyrimidine deaminase, encoded by ribD [WP_025907675_1].

Pyrimidine catabolism
- 5,6-dihydrouracil + NADP+ ⇌ H+ + NADPH + Uracil in the cytosol. Dihydrouracil dehydrogenase (NADP) (EC 1.3.1.2), encoded by preA [WP_025909781_1].

Fructose and mannose metabolism
- D-Fructose 1-phosphate ⇌ Dihydroxyacetone phosphate + D-Glyceraldehyde in the cytosol. D Fructose 1 phosphate D glyceraldehyde 3 phosphate lyase (EC 4.1.2.13), encoded by WP_025908734.1.
- GTP + H+ + D-Mannose 1-phosphate → GDP-D-mannose + Diphosphate in the cytosol. Mannose 1 phosphate guanylyltransferase (EC 2.7.7.13), encoded by WP_078989276.1.

Energy Metabolism
- 2 Fe3+ [extracellular space] + Ubiquinol [cytosol] → 2 Fe2+ [extracellular space] + 2 H+ [extracellular space] + Ubiquinone [cytosol]. Quinon:iron(III) oxidoreductase, no gene assigned.
- FADH2 + 2 NAD+ + Ferredoxin (reduced form 4:2) ⇌ FAD + 2 NADH + Ferredoxin (oxidized form 4:2) in the cytosol. NAD:FAD oxidoreductase, no gene assigned.

Respiratory chain
- NADP+ + Reduced ferredoxin ⇌ H+ + NADPH + Oxidized ferredoxin in the cytosol. FRDO (EC 1.18.1.2), no gene assigned.

Glycine, serine and threonine metabolism
- Glycine + H+ + Lipoylprotein → CO2 + S Aminomethyldihydrolipoylprotein in the cytosol. Glycine-cleavage complex (EC 1.4.4.2), encoded by gcvPA [WP_076512142_1] and WP_076512143.1.

One carbon pool by folate
- 5,6,7,8-Tetrahydrofolate + S Aminomethyldihydrolipoylprotein → 5,10-Methylenetetrahydrofolate + Ammonium + Dihydrolipolprotein in the cytosol. Glycine cleavage complex (EC 2.1.2.10), encoded by WP_078989283.1 or (gcvH [WP_076512334_1] and WP_078989283.1).

Glyoxylate and dicarboxylate metabolism
- Glycine + H2O + O2 → Glyoxylate + Hydrogen peroxide + Ammonium in the cytosol. Glycine oxidase (EC 1.4.3.19, 1.4.3.3), encoded by thiO [WP_025907818_1].
- Glyoxylate + H2O + NAD+ → 2 H+ + NADH + Oxalate in the cytosol. Glyoxylate oxidase, encoded by LZP85_RS06710 [WP_025909157_1].

Calvin cycle/Pentose phosphate pathway
- (R)-S-Lactoylglutathione ⇌ Reduced glutathione + Methylglyoxal in the cytosol. Glyoxalase I; Ni-dependent (EC 4.4.1.5), encoded by LZP85_RS17425 [WP_061785384_1].

Glutathione metabolism
- 2 Reduced glutathione + Hydrogen peroxide → Oxidized glutathione + 2 H2O in the cytosol. Glutathione peridoxase (EC 1.11.1.9), encoded by WP_025907689.1.

Tyrosine metabolism
- 2-Hydroxyhepta-2-4-dienedioate ⇌ 2-Oxohept-3-ene-1,7-dioate in the cytosol. 2-hydroxyhepta-2,4-diene-1,7-dioate isomerase, encoded by WP_025909672.1.

Terpenoid backbone biosynthesis
- Hydroxymethylglutaryl CoA → Acetoacetate + Acetyl-CoA in the cytosol. Hydroxymethylglutaryl-CoA lyase (EC 4.1.3.4), encoded by WP_062686267.1.

Fatty acid elongation
- Acetyl-CoA + 20 H+ + 7 Malonyl-CoA + 14 NADPH → 7 CO2 + 8 CoA + 6 H2O + Hexadecanoate (n-C16:0) + 14 NADP+ in the cytosol. B-ketoacyl synthetase (palmitate, n-C16:0) (EC 2.3.1.85), encoded by fabG [WP_025909019_1] and fabD [WP_025909020_1] and fabZ [WP_025909904_1] and fabF [WP_061785439_1] and WP_076513478.1 and WP_078990318.1.

Channel-type facilitator
- Potassium [cytosol] + H+ [extracellular space] → H+ [cytosol] + Potassium [extracellular space]. Potassium transport out via proton antiport, encoded by WP_025908080.1 or LZP85_RS17475 [WP_025908081_1] or LZP85_RS17460 [WP_025908084_1] or LZP85_RS17455 [WP_025908085_1] or LZP85_RS17465 [WP_035320080_1] or WP_078989148.1.

Starch and sucrose metabolism
- H2O + Maltose → 2 D-Glucose in the cytosol. Alpha glucosidase (EC 3.2.1.20), encoded by WP_078989956.1.

Inositol phosphate metabolism
- D-Glucose 6-phosphate → 1D-myo-Inositol 1-phosphate in the cytosol. Myo Inositol 1 phosphate synthase (EC 5.5.1.4), no gene assigned.

Inositol Metabolism
- CoA + Malonate semialdehyde + NAD+ → Acetyl-CoA + CO2 + NADH in the cytosol. Methylmalonate-semialdehyde dehydrogenase (malonic semialdehyde) (EC 1.2.1.27), encoded by WP_025909253.1.

NAD Metabolism
- ATP + Deamino-NAD+ + L-Glutamine + H2O → AMP + L-Glutamate + H+ + NAD+ + Diphosphate in the cytosol. Nicotinate-mononucleotide adenylyltransferase (EC 6.3.5.1), encoded by WP_061784993.1.
- Phosphate + N Ribosylnicotinamide C11H15N2O5 ⇌ H+ + Nicotinamide + Alpha-D-Ribose 1-phosphate in the cytosol. Purine nucleoside phosphorylase (EC 2.4.2.1), encoded by WP_025909095.1 or WP_025911458.1.

Nicotinate and nicotinamide metabolism
- H+ + Nicotinate + 5-Phospho-alpha-D-ribose 1-diphosphate → Nicotinate D-ribonucleotide + Diphosphate in the cytosol. NAPRTase (EC 2.4.2.11), encoded by LZP85_RS07620 [WP_062686461_1].

Other
- H+ + Ammonia ⇌ Ammonium in the cytosol. Ammomnium proton dissociation, spontaneous (no gene).

Biomass and maintenance functions
- ATP + H2O → ADP + H+ + Phosphate in the cytosol. Nucleoside-triphosphatase (ATP) (EC 3.6.4.9), encoded by WP_025909032.1 or ftsH [WP_025909844_1] or WP_076512691.1.
- ATP + H2O → ADP + H+ + Phosphate in the cytosol. ATP maintenance requirement (EC 3.6.1.15, 3.6.1.3, 3.6.1.5), spontaneous (no gene).

Gluconeogenesis
- H+ + Pyruvate + Lipoamide → CO2 + S-Acetyldihydrolipoamide in the cytosol. Pyruvate dehydrogenase (lipoamide) (EC 1.2.4.1), no gene assigned.
- CoA + S-Acetyldihydrolipoamide ⇌ Acetyl-CoA + Dihydrolipoamide in the cytosol. Pyruvate dehydrogenase (dihydrolipoamide) reversible (EC 2.3.1.12), no gene assigned.

Respiration
- ATP + Diphosphate → ADP + Inorganic triphosphate in the cytosol. Polyphosphate kinase, encoded by WP_078989818.1 or WP_078989995.1.
- ATP + Phosphate → ADP + Diphosphate in the cytosol. Polyphosphate kinase, encoded by WP_078989818.1.

Putative Transporters
- H+ [extracellular space] + Phenylpropanoate [extracellular space] ⇌ H+ [cytosol] + Phenylpropanoate [cytosol]. 3-phenylpropionate transport via proton symport, reversible, encoded by WP_078989047.1.

Starch metabolism
- 399 H2O + Pullulan (n=1200 repeat units, alpha-1,4 and alph-1,6 bounds) → 400 Maltotriose in the extracellular space. Pullulane hydrolysis by alpha-1,6 pullulanase and ?, encoded by WP_078990493.1.

Raffinose Metabolism
- H2O + Raffinose → D-Fructose + Melibiose in the cytosol. Raffinose hydrolyzing enzyme (EC 3.2.1.26), encoded by WP_078989527.1 or LZP85_RS06520 [WP_078989898_1].

Alternate Carbon source
- H2O + Raffinose → D-Fructose + Melibiose in the periplasm. Raffinose hydrolase (EC 3.2.1.26), encoded by WP_078989527.1 or LZP85_RS06520 [WP_078989898_1].

Nucleotides
- ATP + H+ + Sulfate → Adenosine 5'-phosphosulfate + Diphosphate in the cytosol. Sulfate adenylyltransferase (EC 2.7.7.4), encoded by WP_025908096.1.

Glycogen and sucrose metabolism
- H2O + Sucrose 6-phosphate → Phosphate + Sucrose in the cytosol. Sucrose-phosphate phosphatase (EC 3.1.3.24), encoded by WP_061786587.1.

Alanine, aspartate and glutamate metabolism
- Pyruvate + L-Serine ⇌ L-Alanine + Hydroxypyruvate in the cytosol. Serine-pyruvate aminotransferase (EC 2.6.1.51), no gene assigned.

Oxidoreduction of electron transfer metabolites
- H+ + NADPH + Succinyl-CoA ⇌ CoA + NADP+ + Succinic semialdehyde in the cytosol. Succinyl-coA reductase (NADPH) (EC 1.2.1.76), encoded by LZP85_RS12860 [WP_025908288_1].

SUCC transport
- ATP [cytosol] + H2O [cytosol] + Succinate [extracellular space] → ADP [cytosol] + H+ [cytosol] + Phosphate [cytosol] + Succinate [cytosol]. Succinate transport via ABC system, encoded by WP_025910347.1.

Lipopolysaccharide biosynthesis
- DTDP-L-rhamnose + NADP+ ⇌ DTDP-4-dehydro-6-deoxy-L-mannose + H+ + NADPH in the cytosol. DTDP-4-dehydrorhamnose reductase (EC 1.1.1.133), no gene assigned.

Cofactor and Prosthetic Group Metabolism
- Hydrogen peroxide + Reduced thioredoxin → 2 H2O + Oxidized thioredoxin in the cytosol. Hydrogen peroxide reductase (thioredoxin) (EC 1.11.1.16), encoded by (WP_025907697.1 and WP_078989991.1) or (trxA [WP_025907844_1] and bcp [WP_025909547_1]).

Thiamine metabolism
- H2O + Thiamin → 4-Amino-5-hydroxymethyl-2-methylpyrimidine + 4-Methyl-5-(2-hydroxyethyl)-thiazole + H+ in the cytosol. Thiaminase (EC 3.5.99.2), encoded by WP_025910367.1 or WP_078989842.1.

Tryptophan metabolism
- 2-Oxoglutarate + L-Tryptophan ⇌ L-Glutamate + Indolepyruvate in the cytosol. Tryptophan transaminase (EC 2.6.1.27), encoded by WP_078989397.1 or WP_078989405.1.

Aminosugar metabolism
- H2O + UDP-N-acetyl-D-glucosamine → N-Acetyl-D-mannosamine + H+ + UDP in the cytosol. UDP-N-acetyl-D-glucosamine 2-epimerase (Hydrolysis) (EC 5.1.3.7), encoded by WP_025908752.1 or WP_078989620.1.

UREA CYCLE
- 2 H+ + H2O + Urea → CO2 + 2 Ammonium in the cytosol. Urease (EC 3.5.1.5), encoded by (WP_078989605.1 and LZP85_RS10560 [WP_078989606_1] and WP_078989607.1) or (ureE [WP_025910062_1] and ureG [WP_025910064_1] and WP_061785838.1 and WP_076512392.1 and WP_078989605.1 and LZP85_RS10560 [WP_078989606_1] and WP_078989607.1).